EMBL GEMs Eubacterium cellulosolvens 6: Carbohydrates and related molecules
Organism: Eubacterium cellulosolvens 6
7 reactions and 2 genes.
The model file names no subsystems; reactions are grouped by the subsystem or pathway that their identifiers have in BiGG, VMH, KEGG or MetaCyc, so a group may be only a fragment of its pathway.

1. Aldehyde dehydrogenase  aminoacetaldehyde  NAD (ALDD31_1)
   H2O + Nicotinamide adenine dinucleotide + Aminoacetaldehyde → Glycine + H+ + Nicotinamide adenine dinucleotide - reduced  (cytosol)

2. Beta glucosidase  cellobiose (BG_CELLB), EC 3.2.1.21, 3.2.1.74
   H2O + Cellobiose → 2 D-Glucose  (extracellular space)
   Genes: WP_004604494.1

3. Beta glucosidase  methyl alpha D glucoside (BG_MADG), EC 3.2.1.21
   H2O + Alpha Methyl D glucoside → D-Glucose + Methanol  (extracellular space)
   Genes: WP_004604494.1

4. Beta glucosidase (BG_MBDG), EC 3.2.1.21
   H2O + Beta Methylglucoside → D-Glucose + Methanol  (extracellular space)
   Genes: WP_004604494.1

5. Methyl cis aconitase (MCA)
   2-Methylcitrate ⇌ Methylisocitrate  (cytosol)

6. Salicin 6 phosphate glucohydrolase (S6PG), EC 3.2.1.86
   H2O + Salicin 6-phosphate → D-Glucose 6-phosphate + 2 Hydroxymethyl phenol  (cytosol)
   Genes: WP_004604540.1

7. Succinate dehydrogenase (SUCD5_BS)
   Flavin adenine dinucleotide reduced [cytosol] + 2 H+ [extracellular space] + Menaquinone 7 [cytosol] → Flavin adenine dinucleotide oxidized [cytosol] + 2 H+ [cytosol] + Menaquinol 7 [cytosol]

Genes: WP_004604494.1, WP_004604540.1